Pathway: Biosynthesis of secondary metabolites - Geotalea uraniireducens (part 2 of 2)
KEGG pathway gur01110
Organism: Geotalea uraniireducens (Prokaryotes > Bacteria > Thermodesulfobacteriota > Geotalea)
The steps and any description are KEGG's general ones. This genome's genes are matched to them by orthology.

Further reactions
  trans,trans-Farnesyl diphosphate <=> all-trans-Octaprenyl diphosphate. trans,trans-Farnesyl diphosphate + 5 Isopentenyl diphosphate <=> all-trans-Octaprenyl diphosphate + 5 Diphosphate (R09248, EC 2.5.1.90). Catalysed by octaprenyl-diphosphate synthase: Gura_3743.
  S-Farnesyl protein <=> Protein C-terminal S-farnesyl-L-cysteine. S-Farnesyl protein + H2O <=> Protein C-terminal S-farnesyl-L-cysteine + Peptide (R09845, EC 3.4.24.84). Catalysed by STE24 endopeptidase: Gura_0671.
  Acyl-carrier protein + Malonyl-CoA <=> Malonyl-[acyl-carrier protein]. Malonyl-CoA + Acyl-carrier protein <=> CoA + Malonyl-[acyl-carrier protein] (R01626, EC 2.3.1.39). Catalysed by [acyl-carrier-protein] S-malonyltransferase: Gura_1876, Gura_3610.
  Acetyl-CoA <=> Malonyl-CoA. ATP + Acetyl-CoA + HCO3- <=> ADP + Orthophosphate + Malonyl-CoA (R00742, EC 6.4.1.2). Catalysed by acetyl-CoA carboxylase, biotin carboxylase subunit: Gura_1826; acetyl-CoA carboxylase carboxyl transferase subunit alpha: Gura_2506; acetyl-CoA carboxylase carboxyl transferase subunit beta: Gura_3279; acetyl-CoA carboxylase biotin carboxyl carrier protein: Gura_1825.
  Acetate <=> Acetyl-CoA. ATP + Acetate + CoA <=> AMP + Diphosphate + Acetyl-CoA (R00235, EC 6.2.1.1). Catalysed by acetyl-CoA synthetase: Gura_1608.
  Propanoyl-CoA + Acetyl-CoA <=> 2-Methylacetoacetyl-CoA. Propanoyl-CoA + Acetyl-CoA <=> CoA + 2-Methylacetoacetyl-CoA (R00927, EC 2.3.1.16). Catalysed by acetyl-CoA acyltransferase: Gura_1592.
  Malonyl-CoA <=> Dodecanoyl-[acyl-carrier protein]. Malonyl-CoA + Acetyl-CoA <=> Dodecanoyl-[acyl-carrier protein] (R11671). Catalysed by 3-oxoacyl-[acyl-carrier protein] reductase: Gura_1877, Gura_3607; enoyl-[acyl-carrier protein] reductase I: Gura_0906; [acyl-carrier-protein] S-malonyltransferase: Gura_1876, Gura_3610.
  L-Aspartate <=> Oxaloacetate. L-Aspartate + 2-Oxoglutarate <=> Oxaloacetate + L-Glutamate (R00355, EC 2.6.1.1). Catalysed by aspartate aminotransferase: Gura_2501; aspartate aminotransferase: Gura_3354.
  Oxaloacetate <=> Phosphoenolpyruvate. ATP + Oxaloacetate <=> ADP + Phosphoenolpyruvate + CO2 (R00341, EC 4.1.1.49). Catalysed by phosphoenolpyruvate carboxykinase (ATP): Gura_0871.
  Pyruvate <=> Phosphoenolpyruvate. ATP + Pyruvate + H2O <=> AMP + Phosphoenolpyruvate + Orthophosphate (R00199, EC 2.7.9.2). Catalysed by pyruvate, water dikinase: Gura_1291.
  Pyruvate <=> Phosphoenolpyruvate. ATP + Pyruvate <=> ADP + Phosphoenolpyruvate (R00200, EC 2.7.1.40). Catalysed by pyruvate kinase: Gura_2655, Gura_4409.
  Pyruvate <=> Acetyl-CoA. Pyruvate + CoA + NAD+ <=> Acetyl-CoA + CO2 + NADH + H+ (R00209, EC 1.2.1.104). Catalysed by pyruvate dehydrogenase E1 component subunit alpha: Gura_1266, Gura_1609, Gura_2900; pyruvate dehydrogenase E1 component subunit beta: Gura_1267, Gura_1610, Gura_2899; dihydrolipoyl dehydrogenase: Gura_1264; pyruvate dehydrogenase E2 component (dihydrolipoyllysine-residue acetyltransferase): Gura_1268, Gura_1611, Gura_2898.
  Pyruvate <=> Acetyl-CoA. 2 Reduced ferredoxin + Acetyl-CoA + CO2 + 2 H+ <=> 2 Oxidized ferredoxin + Pyruvate + CoA (R01196, EC 1.2.7.1, 1.2.7.11). Catalysed by 2-oxoglutarate/2-oxoacid ferredoxin oxidoreductase subunit alpha: Gura_2191, Gura_2239; 2-oxoglutarate/2-oxoacid ferredoxin oxidoreductase subunit beta: Gura_2190, Gura_2238; pyruvate-ferredoxin/flavodoxin oxidoreductase: Gura_3483, Gura_4330.
  Oxaloacetate <=> Phosphoenolpyruvate. GTP + Oxaloacetate <=> GDP + Phosphoenolpyruvate + CO2 (R00431, EC 4.1.1.32). Catalysed by phosphoenolpyruvate carboxykinase (GTP): Gura_0870.
  Oxaloacetate <=> Phosphoenolpyruvate. ITP + Oxaloacetate <=> IDP + Phosphoenolpyruvate + CO2 (R00726, EC 4.1.1.32). Catalysed by phosphoenolpyruvate carboxykinase (GTP): Gura_0870.
  4-Coumarate <=> 4-Hydroxystyrene. 4-Coumarate <=> 4-Hydroxystyrene + CO2 (R02952, EC 4.1.1.102). Catalysed by flavin prenyltransferase: Gura_4283.
  L-Tyrosine <=> 3-(4-Hydroxyphenyl)pyruvate. L-Tyrosine + 2-Oxoglutarate <=> 3-(4-Hydroxyphenyl)pyruvate + L-Glutamate (R00734, EC 2.6.1.1, 2.6.1.9). Catalysed by aspartate aminotransferase: Gura_2501; histidinol-phosphate aminotransferase: Gura_4286; aspartate aminotransferase: Gura_3354.
  Dimethylallyl diphosphate <=> tRNA containing 6-isopentenyladenosine. Dimethylallyl diphosphate + tRNA adenine <=> Diphosphate + tRNA containing 6-isopentenyladenosine (R01122, EC 2.5.1.75). Catalysed by tRNA dimethylallyltransferase: Gura_1499, Gura_1771.
  Dimethylallyl diphosphate <=> 1-Hydroxy-2-methyl-2-butenyl 4-diphosphate. Dimethylallyl diphosphate + 2 Oxidized ferredoxin + H2O <=> 1-Hydroxy-2-methyl-2-butenyl 4-diphosphate + 2 Reduced ferredoxin + 2 H+ (R08210, EC 1.17.7.4). Catalysed by 4-hydroxy-3-methylbut-2-en-1-yl diphosphate reductase: Gura_1466.
  Chorismate <=> 3-[(1-Carboxyvinyl)oxy]benzoate. Chorismate <=> 3-[(1-Carboxyvinyl)oxy]benzoate + H2O (R10666, EC 4.2.1.151). Catalysed by chorismate dehydratase: Gura_1828.
  3-[(1-Carboxyvinyl)oxy]benzoate <=> 6-Amino-6-deoxyfutalosine. S-Adenosyl-L-methionine + 3-[(1-Carboxyvinyl)oxy]benzoate + H2O <=> 6-Amino-6-deoxyfutalosine + L-Methionine + HCO3- (R10667, EC 2.5.1.120). Catalysed by aminodeoxyfutalosine synthase: Gura_4284.
  Dehypoxanthine futalosine <=> Cyclic dehypoxanthine futalosine. Dehypoxanthine futalosine + S-Adenosyl-L-methionine <=> Cyclic dehypoxanthine futalosine + 5'-Deoxyadenosine + L-Methionine (R08588, EC 1.21.98.1). Catalysed by cyclic dehypoxanthinyl futalosine synthase: Gura_4285.
  Cyclic dehypoxanthine futalosine <=> 1,4-Dihydroxy-6-naphthoate. Cyclic dehypoxanthine futalosine <=> 1,4-Dihydroxy-6-naphthoate + Glycerone (R08589, EC 4.1.99.29). Catalysed by 5,8-dihydroxy-2-naphthoate synthase: Gura_0686.
  Menaquinone <=> Menaquinol. Menaquinone + H+ + NADH <=> Menaquinol + NAD+ (R02964, EC 1.6.5.2). Catalysed by NAD(P)H dehydrogenase (quinone): Gura_0096; NAD(P)H dehydrogenase (quinone): Gura_2508.
  6-Amino-6-deoxyfutalosine <=> Futalosine. 6-Amino-6-deoxyfutalosine + H2O <=> Futalosine + Ammonia (R10695, EC 3.5.4.40). Catalysed by aminodeoxyfutalosine deaminase: Gura_2081.
  Futalosine <=> Dehypoxanthine futalosine. Futalosine + H2O <=> Dehypoxanthine futalosine + Hypoxanthine (R08587, EC 3.2.2.26). Catalysed by futalosine hydrolase: Gura_0685.
  Phylloquinol <=> Phylloquinone. Phylloquinone + NADH + H+ <=> Phylloquinol + NAD+ (R03816, EC 1.6.5.2). Catalysed by NAD(P)H dehydrogenase (quinone): Gura_0096; NAD(P)H dehydrogenase (quinone): Gura_2508.
  2-Oxoglutarate <=> Succinyl-CoA. 2 Reduced ferredoxin + Succinyl-CoA + CO2 + 2 H+ <=> 2 Oxidized ferredoxin + 2-Oxoglutarate + CoA (R01197, EC 1.2.7.11, 1.2.7.3). Catalysed by 2-oxoglutarate/2-oxoacid ferredoxin oxidoreductase subunit alpha: Gura_2191, Gura_2239; 2-oxoglutarate/2-oxoacid ferredoxin oxidoreductase subunit beta: Gura_2190, Gura_2238; 2-oxoglutarate ferredoxin oxidoreductase subunit delta: Gura_2192, Gura_2240; 2-oxoglutarate ferredoxin oxidoreductase subunit gamma: Gura_2189, Gura_2237.
  2-Oxoglutarate <=> Succinyl-CoA. 2-Oxoglutarate + CoA + NAD+ <=> Succinyl-CoA + CO2 + NADH + H+ (R08549, EC 1.2.1.105). Catalysed by 2-oxoglutarate dehydrogenase E1 component: Gura_1260; dihydrolipoyl dehydrogenase: Gura_1264; 2-oxoglutarate dehydrogenase E2 component (dihydrolipoamide succinyltransferase): Gura_1261.
  L-Glutamate <=> 2-Oxoglutarate. 2 L-Glutamate + NADP+ <=> L-Glutamine + 2-Oxoglutarate + NADPH + H+ (R00114, EC 1.4.1.13). Catalysed by glutamate synthase (NADPH) large chain: Gura_0393; glutamate synthase (NADPH) small chain: Gura_2411.
  L-Glutamate <=> L-Glutamyl 5-phosphate. ATP + L-Glutamate <=> ADP + L-Glutamyl 5-phosphate (R00239, EC 2.7.2.11). Catalysed by glutamate 5-kinase: Gura_4132.
  L-Glutamate <=> N-Acetyl-L-glutamate. Acetyl-CoA + L-Glutamate <=> CoA + N-Acetyl-L-glutamate (R00259, EC 2.3.1.1). Catalysed by amino-acid N-acetyltransferase: Gura_1708; glutamate N-acetyltransferase / amino-acid N-acetyltransferase: Gura_1795.
  N-Acetyl-L-glutamate <=> N-Acetyl-L-glutamate 5-phosphate. ATP + N-Acetyl-L-glutamate <=> ADP + N-Acetyl-L-glutamate 5-phosphate (R02649, EC 2.7.2.8). Catalysed by acetylglutamate kinase: Gura_0225.
  Uroporphyrinogen I <=> Coproporphyrinogen I. Uroporphyrinogen I <=> Coproporphyrinogen I + 4 CO2 (R04972, EC 4.1.1.37). Catalysed by uroporphyrinogen decarboxylase: Gura_0015.
  Coproporphyrinogen III <=> Coproporphyrin III. Coproporphyrinogen III + 3 Oxygen <=> Coproporphyrin III + 3 Hydrogen peroxide (R04178, EC 1.3.3.15). Catalysed by protoporphyrinogen/coproporphyrinogen III oxidase: Gura_0144, Gura_0933.
  13(1)-Oxo-magnesium-protoporphyrin IX 13-monomethyl ester <=> Divinylprotochlorophyllide. 13(1)-Oxo-magnesium-protoporphyrin IX 13-monomethyl ester + S-Adenosyl-L-methionine <=> Divinylprotochlorophyllide + 5'-Deoxyadenosine + L-Methionine (R06270, EC 1.21.98.3). Catalysed by anaerobic magnesium-protoporphyrin IX monomethyl ester cyclase: Gura_0516.
  13(1)-Hydroxy-magnesium-protoporphyrin IX 13-monomethyl ester <=> 13(1)-Oxo-magnesium-protoporphyrin IX 13-monomethyl ester. 13(1)-Hydroxy-magnesium-protoporphyrin IX 13-monomethyl ester + S-Adenosyl-L-methionine <=> 13(1)-Oxo-magnesium-protoporphyrin IX 13-monomethyl ester + 5'-Deoxyadenosine + L-Methionine (R06269, EC 1.21.98.3). Catalysed by anaerobic magnesium-protoporphyrin IX monomethyl ester cyclase: Gura_0516.
  Magnesium protoporphyrin monomethyl ester <=> 13(1)-Hydroxy-magnesium-protoporphyrin IX 13-monomethyl ester. Magnesium protoporphyrin monomethyl ester + S-Adenosyl-L-methionine + H2O <=> 13(1)-Hydroxy-magnesium-protoporphyrin IX 13-monomethyl ester + 5'-Deoxyadenosine + L-Methionine (R06268, EC 1.21.98.3). Catalysed by anaerobic magnesium-protoporphyrin IX monomethyl ester cyclase: Gura_0516.
  Heme <=> Heme O. Heme + H2O + trans,trans-Farnesyl diphosphate <=> Heme O + Diphosphate (R07411, EC 2.5.1.141). Catalysed by heme o synthase: Gura_0404.
  Heme O <=> Heme A. Heme O + H2O + 2 Acceptor <=> Heme A + 2 Reduced acceptor (R07412, EC 1.17.99.9). Catalysed by heme a synthase: Gura_0405.
  3-Phospho-D-glycerate <=> 3-Phospho-D-glyceroyl phosphate. ATP + 3-Phospho-D-glycerate <=> ADP + 3-Phospho-D-glyceroyl phosphate (R01512, EC 2.7.2.3). Catalysed by phosphoglycerate kinase: Gura_2060.
  3-Phospho-D-glycerate <=> 3-Phosphonooxypyruvate. 3-Phospho-D-glycerate + NAD+ <=> 3-Phosphonooxypyruvate + NADH + H+ (R01513, EC 1.1.1.95). Catalysed by D-3-phosphoglycerate dehydrogenase / 2-oxoglutarate reductase: Gura_1737, Gura_3860.
  L-Serine <=> Pyruvate. L-Serine <=> Pyruvate + Ammonia (R00220, EC 4.3.1.19). Catalysed by threonine dehydratase: Gura_4035.
  L-Cystathionine <=> L-Homocysteine. L-Cystathionine + H2O <=> L-Homocysteine + Ammonia + Pyruvate (R01286, EC 4.4.1.13). Catalysed by cysteine-S-conjugate beta-lyase: Gura_3857.
  L-Homocysteine <=> L-Methionine. 5-Methyltetrahydrofolate + L-Homocysteine <=> Tetrahydrofolate + L-Methionine (R00946, EC 2.1.1.13). Catalysed by 5-methyltetrahydrofolate--homocysteine methyltransferase: Gura_0489; methionine synthase / methylenetetrahydrofolate reductase (NADH): Gura_0708.
  2-(2'-Methylthio)ethylmalic acid <=> 3-(2'-Methylthio)ethylmalic acid (R08620, EC 4.2.1.170). Catalysed by 3-isopropylmalate/(R)-2-methylmalate dehydratase large subunit: Gura_3709.
  2-Oxo-5-methylthiopentanoic acid <=> Homomethionine. 2-Oxo-5-methylthiopentanoic acid + L-Amino acid <=> Homomethionine + 2-Oxo acid (R08622, EC 2.6.1.-). Catalysed by branched-chain amino acid aminotransferase: Gura_3951.
  2-Phospho-D-glycerate <=> Phosphoenolpyruvate. 2-Phospho-D-glycerate <=> Phosphoenolpyruvate + H2O (R00658, EC 4.2.1.11). Catalysed by enolase 1/2/3: Gura_1780.
  2-Phospho-D-glycerate <=> 3-Phospho-D-glycerate (R01518, EC 5.4.2.12). Catalysed by 2,3-bisphosphoglycerate-independent phosphoglycerate mutase: Gura_4127; 2,3-bisphosphoglycerate-independent phosphoglycerate mutase: Gura_2382.
  Ammonia <=> L-Glutamine. L-Glutamine + H2O <=> L-Glutamate + Ammonia (R00256, EC 3.5.1.2, 6.3.5.5). Catalysed by carbamoyl-phosphate synthase large subunit: Gura_1864; carbamoyl-phosphate synthase small subunit: Gura_1858; phosphoribosylformylglycinamidine synthase subunit PurQ / glutaminase: Gura_2067.
  L-Proline <=> (S)-1-Pyrroline-5-carboxylate. L-Proline + NAD+ <=> (S)-1-Pyrroline-5-carboxylate + NADH + H+ (R01248, EC 1.5.1.2). Catalysed by pyrroline-5-carboxylate reductase: Gura_0979.
  L-Proline <=> (S)-1-Pyrroline-5-carboxylate. L-Proline + NADP+ <=> (S)-1-Pyrroline-5-carboxylate + NADPH + H+ (R01251, EC 1.5.1.2). Catalysed by pyrroline-5-carboxylate reductase: Gura_0979.
  L-Proline <=> (S)-1-Pyrroline-5-carboxylate. L-Proline + Quinone <=> (S)-1-Pyrroline-5-carboxylate + Hydroquinone (R01253, EC 1.5.5.2). Catalysed by RHH-type transcriptional regulator, proline utilization regulon repressor / proline dehydrogenase / delta 1-pyrroline-5-carboxylate dehydrogenase: Gura_1871.
  CDP-diacylglycerol <=> Phosphatidylserine. CDP-diacylglycerol + L-Serine <=> CMP + Phosphatidylserine (R01800, EC 2.7.8.8). Catalysed by CDP-diacylglycerol---serine O-phosphatidyltransferase: Gura_3716.
  Phosphatidylserine <=> Phosphatidylethanolamine. Phosphatidylserine <=> Phosphatidylethanolamine + CO2 (R02055, EC 4.1.1.65). Catalysed by phosphatidylserine decarboxylase: Gura_1505, Gura_3717.
  Phosphatidate <=> CDP-diacylglycerol. CTP + Phosphatidate <=> Diphosphate + CDP-diacylglycerol (R01799, EC 2.7.7.41). Catalysed by phosphatidate cytidylyltransferase: Gura_3728.
  Phosphatidate <=> 1-Acyl-sn-glycerol 3-phosphate. Phosphatidate + CoA <=> 1-Acyl-sn-glycerol 3-phosphate + Acyl-CoA (R02241, EC 2.3.1.51). Catalysed by 1-acyl-sn-glycerol-3-phosphate acyltransferase: Gura_2852, Gura_4298, Gura_4396.
  1,2-Diacyl-sn-glycerol <=> Phosphatidate. ATP + 1,2-Diacyl-sn-glycerol <=> ADP + Phosphatidate (R02240, EC 2.7.1.107). Catalysed by diacylglycerol kinase (ATP): Gura_1783.
  Phosphatidylethanolamine <=> Phosphatidyl-N-methylethanolamine. S-Adenosyl-L-methionine + Phosphatidylethanolamine <=> S-Adenosyl-L-homocysteine + Phosphatidyl-N-methylethanolamine (R02056, EC 2.1.1.17). Catalysed by phosphatidylethanolamine/phosphatidyl-N-methylethanolamine N-methyltransferase: Gura_1585.
  Phosphatidyl-N-methylethanolamine <=> Phosphatidyl-N-dimethylethanolamine. S-Adenosyl-L-methionine + Phosphatidyl-N-methylethanolamine <=> S-Adenosyl-L-homocysteine + Phosphatidyl-N-dimethylethanolamine (R03424, EC 2.1.1.71). Catalysed by phosphatidylethanolamine/phosphatidyl-N-methylethanolamine N-methyltransferase: Gura_1585.
  Phosphatidyl-N-dimethylethanolamine <=> Phosphatidylcholine. S-Adenosyl-L-methionine + Phosphatidyl-N-dimethylethanolamine <=> S-Adenosyl-L-homocysteine + Phosphatidylcholine (R01320, EC 2.1.1.71). Catalysed by phosphatidylethanolamine/phosphatidyl-N-methylethanolamine N-methyltransferase: Gura_1585.
  ADP <=> ATP. ATP + NDP <=> ADP + Nucleoside triphosphate (R00331, EC 2.7.4.6). Catalysed by nucleoside-diphosphate kinase: Gura_1580.
  L-Glutamate 5-semialdehyde <=> L-Glutamyl 5-phosphate. L-Glutamate 5-semialdehyde + Orthophosphate + NADP+ <=> L-Glutamyl 5-phosphate + NADPH + H+ (R03313, EC 1.2.1.41). Catalysed by glutamate-5-semialdehyde dehydrogenase: Gura_4131.
  N-Acetyl-L-glutamate 5-semialdehyde <=> N-Acetyl-L-glutamate 5-phosphate. N-Acetyl-L-glutamate 5-semialdehyde + Orthophosphate + NADP+ <=> N-Acetyl-L-glutamate 5-phosphate + NADPH + H+ (R03443, EC 1.2.1.38). Catalysed by N-acetyl-gamma-glutamyl-phosphate reductase: Gura_1051.
  sn-Glycerol 3-phosphate <=> Glycerone phosphate. sn-Glycerol 3-phosphate + NAD+ <=> Glycerone phosphate + NADH + H+ (R00842, EC 1.1.1.94). Catalysed by glycerol-3-phosphate dehydrogenase (NAD(P)+): Gura_0007.
  sn-Glycerol 3-phosphate <=> Glycerone phosphate. sn-Glycerol 3-phosphate + NADP+ <=> Glycerone phosphate + NADPH + H+ (R00844, EC 1.1.1.94). Catalysed by glycerol-3-phosphate dehydrogenase (NAD(P)+): Gura_0007.
  sn-Glycerol 3-phosphate <=> 1-Acyl-sn-glycerol 3-phosphate. Acyl phosphate + sn-Glycerol 3-phosphate <=> 1-Acyl-sn-glycerol 3-phosphate + Orthophosphate (R12241, EC 2.3.1.275). Catalysed by acyl phosphate:glycerol-3-phosphate acyltransferase: Gura_3922.
  D-Ribulose 5-phosphate <=> D-Xylulose 5-phosphate (R01529, EC 5.1.3.1). Catalysed by ribulose-phosphate 3-epimerase: Gura_0194.
  2-Polyprenyl-6-methoxy-1,4-benzoquinone <=> 2-Polyprenyl-3-methyl-6-methoxy-1,4-benzoquinone. 2-Polyprenyl-6-methoxy-1,4-benzoquinone + S-Adenosyl-L-methionine <=> 2-Polyprenyl-3-methyl-6-methoxy-1,4-benzoquinone + S-Adenosyl-L-homocysteine (R08774). Catalysed by demethylmenaquinone methyltransferase / 2-methoxy-6-polyprenyl-1,4-benzoquinol methylase: Gura_1366.
  D-Fructose 6-phosphate <=> D-Fructose 1,6-bisphosphate. ATP + D-Fructose 6-phosphate <=> ADP + D-Fructose 1,6-bisphosphate (R00756, EC 2.7.1.11). Catalysed by 6-phosphofructokinase 1: Gura_1703, Gura_2657; ATP-dependent phosphofructokinase / diphosphate-dependent phosphofructokinase: Gura_2076.
  D-Fructose 1,6-bisphosphate <=> Glycerone phosphate + D-Glyceraldehyde 3-phosphate (R01068, EC 4.1.2.13). Catalysed by fructose-bisphosphate aldolase, class II: Gura_3299.
  D-Glyceraldehyde 3-phosphate <=> Glycerone phosphate (R01015, EC 5.3.1.1). Catalysed by triosephosphate isomerase (TIM): Gura_2059.
  D-Glyceraldehyde 3-phosphate <=> 3-Phospho-D-glyceroyl phosphate. D-Glyceraldehyde 3-phosphate + Orthophosphate + NAD+ <=> 3-Phospho-D-glyceroyl phosphate + NADH + H+ (R01061, EC 1.2.1.12). Catalysed by glyceraldehyde 3-phosphate dehydrogenase (phosphorylating): Gura_1570, Gura_2061, Gura_2659, Gura_4250.
  D-Glyceraldehyde 3-phosphate + D-Fructose 6-phosphate <=> D-Erythrose 4-phosphate + D-Xylulose 5-phosphate. D-Fructose 6-phosphate + D-Glyceraldehyde 3-phosphate <=> D-Erythrose 4-phosphate + D-Xylulose 5-phosphate (R01067, EC 2.2.1.1). Catalysed by transketolase: Gura_0491, Gura_0492, Gura_0841, Gura_0970.
  D-Glyceraldehyde 3-phosphate + Sedoheptulose 7-phosphate <=> D-Xylulose 5-phosphate + D-Ribose 5-phosphate. Sedoheptulose 7-phosphate + D-Glyceraldehyde 3-phosphate <=> D-Ribose 5-phosphate + D-Xylulose 5-phosphate (R01641, EC 2.2.1.1). Catalysed by transketolase: Gura_0491, Gura_0492, Gura_0841, Gura_0970.
  D-Ribose 5-phosphate <=> 5-Phospho-alpha-D-ribose 1-diphosphate. ATP + D-Ribose 5-phosphate <=> AMP + 5-Phospho-alpha-D-ribose 1-diphosphate (R01049, EC 2.7.6.1). Catalysed by ribose-phosphate pyrophosphokinase: Gura_3682.
  D-Ribose 5-phosphate <=> D-Ribulose 5-phosphate (R01056, EC 5.3.1.6). Catalysed by ribose 5-phosphate isomerase B: Gura_1880.
  D-Glyceraldehyde 3-phosphate + Sedoheptulose 7-phosphate <=> D-Erythrose 4-phosphate + D-Fructose 6-phosphate. Sedoheptulose 7-phosphate + D-Glyceraldehyde 3-phosphate <=> D-Erythrose 4-phosphate + D-Fructose 6-phosphate (R08575, EC 2.2.1.2). Catalysed by transaldolase: Gura_0705.
  D-Fructose 6-phosphate <=> D-Fructose 1,6-bisphosphate. D-Fructose 1,6-bisphosphate + H2O <=> D-Fructose 6-phosphate + Orthophosphate (R00762, EC 3.1.3.11). Catalysed by fructose-1,6-bisphosphatase I: Gura_2378.
  D-Fructose 6-phosphate <=> D-Fructose 1,6-bisphosphate. Diphosphate + D-Fructose 6-phosphate <=> Orthophosphate + D-Fructose 1,6-bisphosphate (R00764, EC 2.7.1.90). Catalysed by ATP-dependent phosphofructokinase / diphosphate-dependent phosphofructokinase: Gura_2076.
  2-Oxoadipate <=> Glutaryl-CoA. 2-Oxoadipate + CoA + NAD+ <=> Glutaryl-CoA + CO2 + NADH + H+ (R01933, EC 1.2.1.-). Catalysed by dihydrolipoyl dehydrogenase: Gura_1264; 2-oxoglutarate dehydrogenase E2 component (dihydrolipoamide succinyltransferase): Gura_1261.
  Indole <=> L-Tryptophan. L-Serine + Indole <=> L-Tryptophan + H2O (R00674, EC 4.2.1.20). Catalysed by tryptophan synthase alpha chain: Gura_3280; tryptophan synthase beta chain: Gura_2532, Gura_3288; tryptophan synthase beta chain: Gura_1735.
  L-Arginine <=> Agmatine. L-Arginine <=> Agmatine + CO2 (R00566, EC 4.1.1.19). Catalysed by arginine decarboxylase: Gura_0983.
  Agmatine <=> N-Carbamoylputrescine. Agmatine + H2O <=> N-Carbamoylputrescine + Ammonia (R01416, EC 3.5.3.12). Catalysed by agmatine deiminase: Gura_1447.
  Agmatine <=> N1-[(S)-3-amino-3-carboxypropyl]agmatine. N1-[(S)-3-amino-3-carboxypropyl]agmatine + NADP+ + H2O <=> Agmatine + L-Aspartate 4-semialdehyde + NADPH + H+ (R13291, EC 1.5.1.55). Catalysed by carboxyaminopropylagmatine dehydrogenase: Gura_0981.
  N1-[(S)-3-amino-3-carboxypropyl]agmatine <=> N1-(3-Aminopropyl)agmatine. N1-[(S)-3-amino-3-carboxypropyl]agmatine <=> N1-(3-Aminopropyl)agmatine + CO2 (R13284, EC 4.1.1.127). Catalysed by carboxyaminopropylagmatine decarboxylase: Gura_0982.
  Prephenate <=> 3-(4-Hydroxyphenyl)pyruvate. Prephenate + NAD+ <=> 3-(4-Hydroxyphenyl)pyruvate + CO2 + NADH + H+ (R01728, EC 1.3.1.12). Catalysed by prephenate dehydrogenase: Gura_1463.
  Isocitrate <=> Oxalosuccinate. Isocitrate + NADP+ <=> Oxalosuccinate + NADPH + H+ (R01899, EC 1.1.1.42). Catalysed by isocitrate dehydrogenase: Gura_2194.
  Oxalosuccinate <=> 2-Oxoglutarate. Oxalosuccinate <=> 2-Oxoglutarate + CO2 (R00268, EC 1.1.1.42). Catalysed by isocitrate dehydrogenase: Gura_2194.
  (S)-Malate <=> Fumarate. (S)-Malate <=> Fumarate + H2O (R01082, EC 4.2.1.2). Catalysed by fumarate hydratase, class I: Gura_1651.
  D-Glucose 1-phosphate <=> alpha-D-Glucose 6-phosphate (R00959, EC 5.4.2.2). Catalysed by phosphoglucomutase: Gura_2654.
  alpha-D-Glucose 6-phosphate <=> beta-D-Glucose 6-phosphate (R02739, EC 5.3.1.9). Catalysed by glucose-6-phosphate isomerase: Gura_3752.
  alpha-D-Glucose 6-phosphate <=> beta-D-Fructose 6-phosphate (R02740, EC 5.3.1.9). Catalysed by glucose-6-phosphate isomerase: Gura_3752.
  alpha-D-Glucose 6-phosphate <=> D-Fructose 6-phosphate (R13199, EC 5.3.1.9). Catalysed by glucose-6-phosphate isomerase: Gura_3752.
  D-Glucose 1-phosphate <=> D-Glucose 6-phosphate (R08639, EC 5.4.2.2). Catalysed by phosphoglucomutase: Gura_2654.
  D-Glucose 6-phosphate <=> D-Glucose. ATP + D-Glucose <=> ADP + D-Glucose 6-phosphate (R00299, EC 2.7.1.2). Catalysed by glucokinase: Gura_2075.
  D-Glucose 6-phosphate <=> D-Fructose 6-phosphate (R00771, EC 5.3.1.9). Catalysed by glucose-6-phosphate isomerase: Gura_3752.
  D-Glucose 6-phosphate <=> 1D-myo-Inositol 3-phosphate (R07324, EC 5.5.1.4). Catalysed by myo-inositol-1-phosphate synthase: Gura_2530.
  1D-myo-Inositol 3-phosphate <=> myo-Inositol. 1D-myo-Inositol 3-phosphate + H2O <=> myo-Inositol + Orthophosphate (R01187, EC 3.1.3.25). Catalysed by myo-inositol-1(or 4)-monophosphatase: Gura_3355.
  Starch <=> D-Glucose 1-phosphate. Starch + Orthophosphate <=> Amylose + D-Glucose 1-phosphate (R02111, EC 2.4.1.1). Catalysed by glycogen phosphorylase: Gura_1705, Gura_2661, Gura_3854, Gura_4193; 4-alpha-glucanotransferase: Gura_3250.
  L-Homoserine <=> O-Succinyl-L-homoserine. Succinyl-CoA + L-Homoserine <=> CoA + O-Succinyl-L-homoserine (R01777, EC 2.3.1.46). Catalysed by homoserine O-acetyltransferase/O-succinyltransferase: Gura_0583.
  O-Succinyl-L-homoserine <=> Succinate + L-Cystathionine. O-Succinyl-L-homoserine + L-Cysteine <=> L-Cystathionine + Succinate (R03260, EC 2.5.1.48). Catalysed by cystathionine gamma-synthase: Gura_3858.
  Succinate <=> Succinyl-CoA. ATP + Succinate + CoA <=> ADP + Orthophosphate + Succinyl-CoA (R00405, EC 6.2.1.5). Catalysed by succinyl-CoA synthetase alpha subunit: Gura_0156, Gura_3485, Gura_3999, Gura_4348; succinyl-CoA synthetase beta subunit: Gura_0155, Gura_3486, Gura_3998, Gura_4349.
  Succinate <=> Fumarate. Quinone + Succinate <=> Hydroquinone + Fumarate (R02164, EC 1.3.5.1). Catalysed by succinate dehydrogenase flavoprotein subunit: Gura_3256; succinate dehydrogenase iron-sulfur subunit: Gura_3255; succinate dehydrogenase cytochrome b subunit: Gura_3257.
  L-Threonine <=> Glycine. L-Threonine <=> Glycine + Acetaldehyde (R00751, EC 4.1.2.48). Catalysed by threonine aldolase: Gura_1870.
  L-Threonine <=> 2-Oxobutanoate. L-Threonine <=> 2-Oxobutanoate + Ammonia (R00996, EC 4.3.1.19). Catalysed by threonine dehydratase: Gura_4035.
  Penicillin <=> Penicilloic acid. Penicillin + H2O <=> Penicilloic acid (R06363, EC 3.5.2.6). Catalysed by beta-lactamase class A: Gura_3441.
  Fe-coproporphyrin III <=> Coproporphyrin III. Fe-coproporphyrin III + 2 H+ <=> Coproporphyrin III + Fe2+ (R11329, EC 4.99.1.9). Catalysed by protoporphyrin/coproporphyrin ferrochelatase: Gura_0173.
  Aminofructose 6-phosphate <=> Iminoerythrose 4-phosphate. Aminofructose 6-phosphate + D-Ribose 5-phosphate <=> Iminoerythrose 4-phosphate + Sedoheptulose 7-phosphate (R06590, EC 2.2.1.1). Catalysed by transketolase: Gura_0491, Gura_0492, Gura_0841, Gura_0970.
  AMP <=> ADP. ATP + AMP <=> 2 ADP (R00127, EC 2.7.4.3). Catalysed by adenylate kinase: Gura_1087.
  IMP <=> 1-(5'-Phosphoribosyl)-5-formamido-4-imidazolecarboxamide. IMP + H2O <=> 1-(5'-Phosphoribosyl)-5-formamido-4-imidazolecarboxamide (R01127, EC 3.5.4.10). Catalysed by phosphoribosylaminoimidazolecarboxamide formyltransferase / IMP cyclohydrolase: Gura_3847.
  IMP <=> Xanthosine 5'-phosphate. IMP + NAD+ + H2O <=> Xanthosine 5'-phosphate + NADH + H+ (R01130, EC 1.1.1.205). Catalysed by IMP dehydrogenase: Gura_3124.
  Xanthosine 5'-phosphate <=> Xanthine. Xanthosine 5'-phosphate + Diphosphate <=> Xanthine + 5-Phospho-alpha-D-ribose 1-diphosphate (R02142, EC 2.4.2.8). Catalysed by hypoxanthine phosphoribosyltransferase: Gura_3398.
  Xanthosine 5'-phosphate <=> Xanthosine. Xanthosine 5'-phosphate + H2O <=> Xanthosine + Orthophosphate (R02719, EC 3.1.3.5). Catalysed by 5'/3'-nucleotidase: Gura_2619.
  Xanthosine <=> Xanthine. Xanthosine + Orthophosphate <=> Xanthine + alpha-D-Ribose 1-phosphate (R02297, EC 2.4.2.1). Catalysed by purine/pyrimidine-nucleoside phosphorylase: Gura_2227.
  Sulfate <=> Adenylyl sulfate. ATP + Sulfate <=> Diphosphate + Adenylyl sulfate (R00529, EC 2.7.7.4). Catalysed by bifunctional enzyme CysN/CysC: Gura_3828; sulfate adenylyltransferase subunit 1: Gura_3933; sulfate adenylyltransferase subunit 2: Gura_3830, Gura_3934.
  L-Asparagine <=> L-Aspartate. ATP + L-Aspartate + L-Glutamine + H2O <=> AMP + Diphosphate + L-Asparagine + L-Glutamate (R00578, EC 6.3.5.4). Catalysed by asparagine synthase (glutamine-hydrolysing): Gura_1346, Gura_1351.
  N-Acetylornithine <=> L-Ornithine. N-Acetylornithine + H2O <=> Acetate + L-Ornithine (R00669, EC 3.5.1.16). Catalysed by acetylornithine deacetylase: Gura_4337.
  Ethanol <=> Acetaldehyde. Ethanol + NAD+ <=> Acetaldehyde + NADH + H+ (R00754, EC 1.1.1.1). Catalysed by alcohol dehydrogenase: Gura_1196, Gura_2420.
  5-Phosphoribosylamine <=> 5-Phospho-alpha-D-ribose 1-diphosphate. 5-Phosphoribosylamine + Diphosphate + L-Glutamate <=> L-Glutamine + 5-Phospho-alpha-D-ribose 1-diphosphate + H2O (R01072, EC 2.4.2.14). Catalysed by amidophosphoribosyltransferase: Gura_2068.
  L-Leucine <=> 4-Methyl-2-oxopentanoate. L-Leucine + 2-Oxoglutarate <=> 4-Methyl-2-oxopentanoate + L-Glutamate (R01090, EC 2.6.1.42). Catalysed by branched-chain amino acid aminotransferase: Gura_3951.
  Butanoyl-CoA <=> Crotonoyl-CoA. Butanoyl-CoA + FAD <=> FADH2 + Crotonoyl-CoA (R01175, EC 1.3.8.1). Catalysed by butyryl-CoA dehydrogenase: Gura_3040.
  beta-D-Glucose <=> beta-D-Glucose 6-phosphate. ATP + beta-D-Glucose <=> ADP + beta-D-Glucose 6-phosphate (R01600, EC 2.7.1.2). Catalysed by glucokinase: Gura_2075.
  Apo-[acyl-carrier protein] <=> Acyl-carrier protein. CoA + Apo-[acyl-carrier protein] <=> Adenosine 3',5'-bisphosphate + Acyl-carrier protein (R01625, EC 2.7.8.7). Catalysed by holo-[acyl-carrier protein] synthase: Gura_2322.
  alpha-D-Glucose <=> alpha-D-Glucose 6-phosphate. ATP + alpha-D-Glucose <=> ADP + alpha-D-Glucose 6-phosphate (R01786, EC 2.7.1.2). Catalysed by glucokinase: Gura_2075.
  N-Acetylornithine <=> N-Acetyl-L-glutamate 5-semialdehyde. N-Acetylornithine + 2-Oxoglutarate <=> N-Acetyl-L-glutamate 5-semialdehyde + L-Glutamate (R02283, EC 2.6.1.11). Catalysed by acetylornithine/N-succinyldiaminopimelate aminotransferase: Gura_0226.
  (S)-3-Hydroxybutanoyl-CoA <=> Crotonoyl-CoA. (S)-3-Hydroxybutanoyl-CoA <=> Crotonoyl-CoA + H2O (R03026, EC 4.2.1.150). Catalysed by short-chain-enoyl-CoA hydratase: Gura_3041.
  (S)-2-Methylbutanoyl-CoA <=> 2-Methylbut-2-enoyl-CoA. (S)-2-Methylbutanoyl-CoA + Acceptor <=> 2-Methylbut-2-enoyl-CoA + Reduced acceptor (R03172, EC 1.3.8.1). Catalysed by butyryl-CoA dehydrogenase: Gura_3040.
  5-Phosphoribosylamine <=> 5'-Phosphoribosylglycinamide. ATP + 5-Phosphoribosylamine + Glycine <=> ADP + Orthophosphate + 5'-Phosphoribosylglycinamide (R04144, EC 6.3.4.13). Catalysed by phosphoribosylamine---glycine ligase: Gura_3845.
  5'-Phosphoribosylglycinamide <=> 5'-Phosphoribosyl-N-formylglycinamide. 10-Formyltetrahydrofolate + 5'-Phosphoribosylglycinamide <=> Tetrahydrofolate + 5'-Phosphoribosyl-N-formylglycinamide (R04325, EC 2.1.2.2). Catalysed by phosphoribosylglycinamide formyltransferase 1: Gura_2154.
  5'-Phosphoribosyl-N-formylglycinamide <=> 2-(Formamido)-N1-(5'-phosphoribosyl)acetamidine. ATP + 5'-Phosphoribosyl-N-formylglycinamide + L-Glutamine + H2O <=> ADP + Orthophosphate + 2-(Formamido)-N1-(5'-phosphoribosyl)acetamidine + L-Glutamate (R04463, EC 6.3.5.3). Catalysed by phosphoribosylformylglycinamidine synthase subunit PurQ / glutaminase: Gura_2067; phosphoribosylformylglycinamidine synthase subunit PurSL: Gura_2066.
  2-(Formamido)-N1-(5'-phosphoribosyl)acetamidine <=> Aminoimidazole ribotide. ATP + 2-(Formamido)-N1-(5'-phosphoribosyl)acetamidine <=> ADP + Orthophosphate + Aminoimidazole ribotide (R04208, EC 6.3.3.1). Catalysed by phosphoribosylformylglycinamidine cyclo-ligase: Gura_2153.
  5-Carboxyamino-1-(5-phospho-D-ribosyl)imidazole <=> 1-(5-Phospho-D-ribosyl)-5-amino-4-imidazolecarboxylate (R07405, EC 5.4.99.18). Catalysed by 5-(carboxyamino)imidazole ribonucleotide mutase: Gura_3844.
  1-(5-Phospho-D-ribosyl)-5-amino-4-imidazolecarboxylate <=> 1-(5'-Phosphoribosyl)-5-amino-4-(N-succinocarboxamide)-imidazole. ATP + 1-(5-Phospho-D-ribosyl)-5-amino-4-imidazolecarboxylate + L-Aspartate <=> ADP + Orthophosphate + 1-(5'-Phosphoribosyl)-5-amino-4-(N-succinocarboxamide)-imidazole (R04591, EC 6.3.2.6). Catalysed by phosphoribosylaminoimidazole-succinocarboxamide synthase: Gura_2868.
  1-(5'-Phosphoribosyl)-5-amino-4-(N-succinocarboxamide)-imidazole <=> 1-(5'-Phosphoribosyl)-5-amino-4-imidazolecarboxamide. 1-(5'-Phosphoribosyl)-5-amino-4-(N-succinocarboxamide)-imidazole <=> Fumarate + 1-(5'-Phosphoribosyl)-5-amino-4-imidazolecarboxamide (R04559, EC 4.3.2.2). Catalysed by adenylosuccinate lyase: Gura_2064.
  1-(5'-Phosphoribosyl)-5-amino-4-imidazolecarboxamide <=> 1-(5'-Phosphoribosyl)-5-formamido-4-imidazolecarboxamide. 10-Formyltetrahydrofolate + 1-(5'-Phosphoribosyl)-5-amino-4-imidazolecarboxamide <=> Tetrahydrofolate + 1-(5'-Phosphoribosyl)-5-formamido-4-imidazolecarboxamide (R04560, EC 2.1.2.3). Catalysed by phosphoribosylaminoimidazolecarboxamide formyltransferase / IMP cyclohydrolase: Gura_3847.
  5'-Phosphoribosylglycinamide <=> 5'-Phosphoribosyl-N-formylglycinamide. Formate + ATP + 5'-Phosphoribosylglycinamide <=> ADP + Orthophosphate + 5'-Phosphoribosyl-N-formylglycinamide (R06974, EC 6.3.1.21). Catalysed by phosphoribosylglycinamide formyltransferase 2: Gura_0302.
  2-Octaprenyl-6-methoxy-1,4-benzoquinone <=> 2-Octaprenyl-3-methyl-6-methoxy-1,4-benzoquinone. 2-Octaprenyl-6-methoxy-1,4-benzoquinone + S-Adenosyl-L-methionine <=> 2-Octaprenyl-3-methyl-6-methoxy-1,4-benzoquinone + S-Adenosyl-L-homocysteine (R04990). Catalysed by demethylmenaquinone methyltransferase / 2-methoxy-6-polyprenyl-1,4-benzoquinol methylase: Gura_1366.
  Diplopterol <=> Squalene. Squalene + H2O <=> Diplopterol (R07323, EC 4.2.1.129). Catalysed by squalene-hopene/tetraprenyl-beta-curcumene cyclase: Gura_1020.
  dTDP-6-deoxy-beta-L-talose <=> dTDP-L-rhamnose (R10279, EC 5.1.3.25). Catalysed by dTDP-L-rhamnose 4-epimerase: Gura_3186.
  UDP-glucose <=> D-Glucose 1-phosphate. UTP + D-Glucose 1-phosphate <=> Diphosphate + UDP-glucose (R00289, EC 2.7.7.9). Catalysed by UTP--glucose-1-phosphate uridylyltransferase: Gura_1172.
  Enzyme N6-(dihydrolipoyl)lysine + NAD+ <=> Enzyme N6-(lipoyl)lysine + NADH + H+ (R07618, EC 1.8.1.4). Catalysed by dihydrolipoyl dehydrogenase: Gura_1264.

Other genes on the map
  Gura_3671: pyruvate phosphate dikinase [K01006; EC 2.7.9.1]
  Gura_1874: phosphate:acyl-[acyl carrier protein] acyltransferase [K03621; EC 2.3.1.274]
  Gura_1446: Nitrilase/cyanide hydratase and apolipoprotein N-acyltransferase [K12251; EC 3.5.1.53]

Modules complete in this genome
  Lysine biosynthesis, DAP aminotransferase pathway, aspartate => lysine (M00527)
  Valine/isoleucine biosynthesis, pyruvate => valine / 2-oxobutanoate => isoleucine (M00019)
  Cysteine biosynthesis, serine => cysteine (M00021)
  Shikimate pathway, phosphoenolpyruvate + erythrose-4P => chorismate (M00022)
  Tryptophan biosynthesis, chorismate => tryptophan (M00023)
  Pantothenate biosynthesis, valine/L-aspartate => pantothenate (M00119)
  Leucine biosynthesis, 2-oxoisovalerate => 2-oxoisocaproate (M00432)
  Siroheme biosynthesis, glutamyl-tRNA => siroheme (M00846)
  dTDP-L-Rha biosynthesis, Glc-1P => dTDP-L-Rha (M00793)

Related pathways
  Glycolysis / Gluconeogenesis; Citrate cycle (TCA cycle); Pentose phosphate pathway; Ascorbate and aldarate metabolism; Ubiquinone and other terpenoid-quinone biosynthesis; Arginine biosynthesis; Purine metabolism; Alanine, aspartate and glutamate metabolism; Glycine, serine and threonine metabolism; Monobactam biosynthesis; Cysteine and methionine metabolism; Valine, leucine and isoleucine degradation; Valine, leucine and isoleucine biosynthesis; Lysine biosynthesis; Carbapenem biosynthesis; Prodigiosin biosynthesis; Histidine metabolism; Tryptophan metabolism; Phenylalanine, tyrosine and tryptophan biosynthesis; Novobiocin biosynthesis; Starch and sucrose metabolism; Streptomycin biosynthesis; Polyketide sugar unit biosynthesis; Acarbose and validamycin biosynthesis; Glycerophospholipid metabolism; alpha-Linolenic acid metabolism; Glyoxylate and dicarboxylate metabolism; Butanoate metabolism; Riboflavin metabolism; Pantothenate and CoA biosynthesis; Porphyrin metabolism; Terpenoid backbone biosynthesis; Sesquiterpenoid and triterpenoid biosynthesis; Biosynthesis of various plant secondary metabolites; Biosynthesis of vancomycin group antibiotics
